Transport, Outer Membrane Porin in Pseudomonas stutzeri 28a24
Subsystem of EMBL GEMs Pseudomonas stutzeri 28a24, a genome-scale metabolic model of Pseudomonas stutzeri 28a24. It holds 167 reactions and 8 genes.
The model file names no subsystems; reactions are grouped by the subsystem or pathway that their identifiers have in BiGG, VMH, KEGG or MetaCyc, so a group may be only a fragment of its pathway.

reaction | equation | compartment | EC | gene rule | PMID
34dhpactex: Dihydroxyphenylacetaldehyde transport via diffusion (extracellular to periplasm) | 3,4-Dihydroxyphenylacetaldehyde [extracellular space] ⇌ 3,4-Dihydroxyphenylacetaldehyde [periplasm] | several | - | WP_025242647.1 | -
3HPPtex: 3-hydroxypropionate transport via diffusion (extracellular to periplasm) | 3-Hydroxypropanoate [extracellular space] ⇌ 3-Hydroxypropanoate [periplasm] | several | - | WP_025242647.1 | -
3PEPTtex: LalaDgluMdap (tripeptide) transport via diffusion (extracellular to periplasm) | L-alanine-D-glutamate-meso-2,6-diaminoheptanedioate [extracellular space] ⇌ L-alanine-D-glutamate-meso-2,6-diaminoheptanedioate [periplasm] | several | - | WP_025242647.1 | -
4PEPTtex: LalaDgluMdapDala (pentapeptide) transport via diffusion (extracellular to periplasm) | L-alanine-D-glutamate-meso-2,6-diaminoheptanedioate-D-alanine [extracellular space] ⇌ L-alanine-D-glutamate-meso-2,6-diaminoheptanedioate-D-alanine [periplasm] | several | - | WP_025242647.1 | -
ABUTtex: 4-aminobutyrate transport via diffusion (extracellular to periplasm) | 4-Aminobutanoate [extracellular space] ⇌ 4-Aminobutanoate [periplasm] | several | - | WP_025242647.1 | -
ACACtex: Acetoacetate transport via diffusion (extracellular to periplasm) | Acetoacetate [extracellular space] ⇌ Acetoacetate [periplasm] | several | - | WP_025242647.1 | -
ACALDtex: Acetaldehyde transport via diffusion (extracellular to periplasm) | Acetaldehyde [extracellular space] ⇌ Acetaldehyde [periplasm] | several | - | WP_025242647.1 | -
ACONCtex: Cisaconitat transport via diffusion extracellular to periplasm | Cis-Aconitate [extracellular space] ⇌ Cis-Aconitate [periplasm] | several | - | WP_025242647.1 or WP_025243486.1 | -
ACSERtex: O-Acetyl-L-serine transport via diffusion (extracellular to periplasm) | O-Acetyl-L-serine [extracellular space] ⇌ O-Acetyl-L-serine [periplasm] | several | - | WP_025242647.1 | -
ACtex: Acetate transport via diffusion (extracellular to periplasm) | Acetate [extracellular space] ⇌ Acetate [periplasm] | several | - | WP_025240739.1 or WP_025242410.1 or WP_025242647.1 | -
ADEtex: Adenine transport via diffusion (extracellular to periplasm) | Adenine [extracellular space] ⇌ Adenine [periplasm] | several | - | WP_025242647.1 | -
AGMtex: Agmatine transport via diffusion (extracellular to periplasm) | Agmatine [extracellular space] ⇌ Agmatine [periplasm] | several | - | WP_025242647.1 | -
ALAALAtex: D-alanyl-D-alanine (DalaDala) transport via diffusion (extracellular to periplasm) | D-Alanyl-D-alanine [extracellular space] ⇌ D-Alanyl-D-alanine [periplasm] | several | - | WP_025242647.1 | -
ALAtex: L-alanine transport via diffusion (extracellular to periplasm) | L-Alanine [extracellular space] ⇌ L-Alanine [periplasm] | several | - | WP_025242647.1 | -
ALLTNtex: Allantoin transport via diffusion (extracellular to periplasm) | Allantoin [extracellular space] ⇌ Allantoin [periplasm] | several | - | WP_025242647.1 | -
ANHGMtex: GlcNAc-anhMurNAc transport via diffusion (extracellular to periplasm) | N-Acetyl-D-glucosamine(anhydrous)N-Acetylmuramic acid [extracellular space] ⇌ N-Acetyl-D-glucosamine(anhydrous)N-Acetylmuramic acid [periplasm] | several | - | WP_025242647.1 | -
ARBtex: L-arabinose transport via diffusion (extracellular to periplasm) | L-Arabinose [extracellular space] ⇌ L-Arabinose [periplasm] | several | - | WP_025242647.1 | -
ARGtex: L-arginine transport via diffusion (extracellular to periplasm) | L-Arginine [extracellular space] ⇌ L-Arginine [periplasm] | several | - | WP_025241057.1 or WP_025242647.1 | -
ASNtex: L-asparagine transport via diffusion (extracellular to periplasm) | L-Asparagine [extracellular space] ⇌ L-Asparagine [periplasm] | several | - | WP_025242647.1 | -
ASO3tex: Arsenite transport via diffusion (extracellular to periplasm) | Arsenite [extracellular space] ⇌ Arsenite [periplasm] | several | - | WP_025242647.1 | -
ASPtex: L-aspartate transport via diffusion (extracellular to periplasm) | L-Aspartate [extracellular space] ⇌ L-Aspartate [periplasm] | several | - | WP_025242647.1 | -
BUTSO3tex: Butanesulfonate transport via diffusion (extracellular to periplasm) | Butanesulfonate [extracellular space] ⇌ Butanesulfonate [periplasm] | several | - | WP_025240739.1 or WP_025242410.1 or WP_025242647.1 | -
BUTtex: Butyrate transport via diffusion (extracellular to periplasm) | Butyrate (n-C4:0) [extracellular space] ⇌ Butyrate (n-C4:0) [periplasm] | several | - | WP_025240739.1 or WP_025242410.1 or WP_025242647.1 | -
CA2tex: Calcium (Ca+2) transport via diffusion (extracellular to periplasm) | Calcium [extracellular space] ⇌ Calcium [periplasm] | several | 3.6.3.8 | WP_025240739.1 or WP_025242410.1 or WP_025242647.1 | -
CD2tex: Cadmium (Cd+2) transport via diffusion (extracellular to periplasm) | Cadmium [extracellular space] ⇌ Cadmium [periplasm] | several | - | WP_025240739.1 or WP_025242410.1 or WP_025242647.1 | -
CGLYtex: L-Cysteinylglycine transport via diffusion (extracellular to periplasm) | Cys-Gly [extracellular space] ⇌ Cys-Gly [periplasm] | several | - | WP_025242647.1 | -
CHLtex: Choline transport via diffusion (extracellular to periplasm) | Choline [extracellular space] ⇌ Choline [periplasm] | several | - | WP_025242647.1 | -
CHTBStex: Chitobiose transport via diffusion (extracellular to periplasm) | N,N'-diacetylchitobiose [extracellular space] ⇌ N,N'-diacetylchitobiose [periplasm] | several | - | WP_025242647.1 | -
CITtex: Citrate transport via diffusion (extracellular to periplasm) | Citrate [extracellular space] ⇌ Citrate [periplasm] | several | - | WP_025242647.1 or WP_025243486.1 | -
CLtex: Chloride (Cl-1) transport via diffusion (extracellular to periplasm) | Chloride [extracellular space] ⇌ Chloride [periplasm] | several | - | WP_025240739.1 or WP_025242410.1 or WP_025242647.1 | -
CMtex: Chloramphenicol transport via diffusion (extracellular to periplasm) | Chloramphenicol [extracellular space] ⇌ Chloramphenicol [periplasm] | several | - | WP_025242647.1 | -
CO2tex: CO2 transport via diffusion (extracellular to periplasm) | CO2 [extracellular space] ⇌ CO2 [periplasm] | several | - | WP_025240739.1 or WP_025242410.1 or WP_025242647.1 | -
COBALT2tex: Cobalt (Co+2) transport via diffusion (extracellular to periplasm) | Co2+ [extracellular space] ⇌ Co2+ [periplasm] | several | - | WP_025240739.1 or WP_025242410.1 or WP_025242647.1 | -
CSNtex: Cytosine transport via diffusion (extracellular to periplasm) | Cytosine [extracellular space] ⇌ Cytosine [periplasm] | several | - | WP_025242647.1 | -
CU2tex: Copper (Cu+2) transport via diffusion (extracellular to periplasm) | Cu2+ [extracellular space] ⇌ Cu2+ [periplasm] | several | - | WP_025240739.1 or WP_025242410.1 or WP_025242647.1 | -
CUtex: Copper (Cu+1) transport via diffusion (extracellular to periplasm) | Cu+ [extracellular space] ⇌ Cu+ [periplasm] | several | - | WP_025240739.1 or WP_025242410.1 or WP_025242647.1 | -
CYANtex: Cyanide transport via diffusion (extracellular to periplasm) | Hydrogen cyanide [extracellular space] ⇌ Hydrogen cyanide [periplasm] | several | - | WP_025242647.1 | -
CYNTtex: Cyanate transport via diffusion (extracellular to periplasm) | Cyanate [extracellular space] ⇌ Cyanate [periplasm] | several | - | WP_025242647.1 | -
CYSDtex: D-cysteine transport via diffusion (extracellular to periplasm) | D-Cysteine [extracellular space] ⇌ D-Cysteine [periplasm] | several | - | WP_025242647.1 | -
CYStex: L-cysteine transport via diffusion (extracellular to periplasm) | L-Cysteine [extracellular space] ⇌ L-Cysteine [periplasm] | several | - | WP_025242647.1 | -
CYTDtex: Cytidine transport via diffusion (extracellular to periplasm) | Cytidine [extracellular space] ⇌ Cytidine [periplasm] | several | - | WP_025242647.1 | -
DALAtex: D-Alanine transport via diffusion (extracellular to periplasm) | D-Alanine [extracellular space] ⇌ D-Alanine [periplasm] | several | - | WP_025242647.1 | -
DAPtex: 1,5-Diaminopentane transport via diffusion (extracellular to periplasm) | 1,5-Diaminopentane [extracellular space] ⇌ 1,5-Diaminopentane [periplasm] | several | - | WP_025242647.1 | -
DARBtex: D-arabinose transport via diffusion (extracellular to periplasm) | D Arabinose [extracellular space] ⇌ D Arabinose [periplasm] | several | - | WP_025242647.1 or WP_038622959.1 | -
DCAtex: Decanoate transport via diffusion (extracellular to periplasm) | Decanoate (n-C10:0) [extracellular space] ⇌ Decanoate (n-C10:0) [periplasm] | several | - | WP_025242647.1 | -
DDGLCNtex: 2-dehydro-3-deoxy-D-gluconate transport via diffusion (extracellular to periplasm) | 2-Dehydro-3-deoxy-D-gluconate [extracellular space] ⇌ 2-Dehydro-3-deoxy-D-gluconate [periplasm] | several | - | WP_025242647.1 | -
D_LACtex: D-lactate transport via diffusion (extracellular to periplasm) | D-Lactate [extracellular space] ⇌ D-Lactate [periplasm] | several | - | WP_025242647.1 | -
DMSOtex: Dimethyl sulfoxide transport via diffusion (extracellular to periplasm) | Dimethyl sulfoxide [extracellular space] ⇌ Dimethyl sulfoxide [periplasm] | several | - | WP_025242647.1 | -
DMStex: Dimethyl sulfide transport via diffusion (extracellular to periplasm) | Dimethyl sulfide [extracellular space] ⇌ Dimethyl sulfide [periplasm] | several | - | WP_025242647.1 | -
DOPAtex: Dopamine transport via diffusion (extracellular to periplasm) | Dopamine [extracellular space] ⇌ Dopamine [periplasm] | several | - | WP_025242647.1 | -
DOXRBCNtex: Doxorubicin transport via diffusion (extracellular to periplasm) | Doxorubicin [extracellular space] ⇌ Doxorubicin [periplasm] | several | - | WP_025242647.1 | -
ETHAtex: Ethanolamine transport via diffusion (extracellular) | Ethanolamine [extracellular space] ⇌ Ethanolamine [periplasm] | several | - | WP_025242647.1 | -
ETOHtex: Ethanol transport via diffusion (extracellular to periplasm) | Ethanol [extracellular space] ⇌ Ethanol [periplasm] | several | - | WP_025240739.1 or WP_025242410.1 or WP_025242647.1 | -
FALDtex: Formaldehyde transport via diffusion (extracellular to periplasm) | Formaldehyde [extracellular space] ⇌ Formaldehyde [periplasm] | several | - | WP_025242647.1 | -
FE2tex: Iron (II) transport via diffusion (extracellular to periplasm) | Fe2+ [extracellular space] ⇌ Fe2+ [periplasm] | several | - | WP_025240739.1 or WP_025242410.1 or WP_025242647.1 | -
FE3tex: Iron (III) transport via diffusion (extracellular to periplasm) | Fe3+ [extracellular space] ⇌ Fe3+ [periplasm] | several | - | WP_025240739.1 or WP_025242410.1 or WP_025242647.1 | -
FOAMtex: Formamide transport via diffusion extracellular to periplasm | Formamide [extracellular space] ⇌ Formamide [periplasm] | several | - | WP_025242647.1 | -
FORtex: Formate transport via diffusion (extracellular to periplasm) | Formate [extracellular space] ⇌ Formate [periplasm] | several | - | WP_025240739.1 or WP_025242410.1 or WP_025242647.1 | -
FRUURtex: D-fructuronate transport via diffusion (extracellular) | D-Fructuronate [extracellular space] ⇌ D-Fructuronate [periplasm] | several | - | WP_025242647.1 | -
FUMtex: Fumarate transport via diffusion (extracellular to periplasm) | Fumarate [extracellular space] ⇌ Fumarate [periplasm] | several | - | WP_025242647.1 | -
FUSAtex: Fusidic acid transport via diffusion (extracellular to periplasm) | Fusidic acid [extracellular space] ⇌ Fusidic acid [periplasm] | several | - | WP_025242647.1 | -
G3PCtex: Glycero-3-phosphocholine transport via diffusion (extracellular to periplasm) | Sn-Glycero-3-phosphocholine [extracellular space] ⇌ Sn-Glycero-3-phosphocholine [periplasm] | several | - | WP_025242647.1 | -
G3PEtex: Glycero-3-phosphoethanolamine transport via diffusion (extracellular to periplasm) | Sn-Glycero-3-phosphoethanolamine [extracellular space] ⇌ Sn-Glycero-3-phosphoethanolamine [periplasm] | several | - | WP_025242647.1 | -
G3PGtex: Glycerophoglycerol transport via diffusion (extracellular to periplasm) | Glycerophosphoglycerol [extracellular space] ⇌ Glycerophosphoglycerol [periplasm] | several | - | WP_025242647.1 | -
G3PItex: Glycero-3-phospho-1-inositol transport via diffusion (extracellular to periplasm) | Sn-Glycero-3-phospho-1-inositol [extracellular space] ⇌ Sn-Glycero-3-phospho-1-inositol [periplasm] | several | - | WP_025242647.1 | -
G3PStex: Glycerophosphserine transport via diffusion (extracellular to periplasm) | Glycerophosphoserine [extracellular space] ⇌ Glycerophosphoserine [periplasm] | several | - | WP_025242647.1 | -
GALBDtex: Beta D-galactose transport via diffusion (extracellular to periplasm) | Beta D-Galactose [extracellular space] ⇌ Beta D-Galactose [periplasm] | several | - | WP_025242647.1 | -
GALCTNtex: D-galactonate transport via diffusion (extracellular to periplasm) | D-Galactonate [extracellular space] ⇌ D-Galactonate [periplasm] | several | - | WP_025242647.1 | -
GALCTtex: D-galactarte transport via diffusion (extracellular to periplasm) | D-Galactarate [extracellular space] ⇌ D-Galactarate [periplasm] | several | - | WP_025242647.1 | -
GALtex: D-galactose transport via diffusion (extracellular to periplasm) | D-Galactose [extracellular space] ⇌ D-Galactose [periplasm] | several | - | WP_025242647.1 | -
GALURtex: D-galacturonate transport via diffusion (extracellular to periplasm) | D-Galacturonate [extracellular space] ⇌ D-Galacturonate [periplasm] | several | - | WP_025240739.1 or WP_025242410.1 or WP_025242647.1 | -
GLCNtex: D-gluconate transport via diffusion (extracellular to periplasm) | D-Gluconate [extracellular space] ⇌ D-Gluconate [periplasm] | several | - | WP_025242647.1 | -
GLCRtex: D-glucarate transport via diffusion (extracellular to periplasm) | D-Glucarate [extracellular space] ⇌ D-Glucarate [periplasm] | several | - | WP_025242647.1 | -
GLCtex: Glucose transport via diffusion (extracellular to periplasm) | D-Glucose [extracellular space] ⇌ D-Glucose [periplasm] | several | - | WP_025241114.1 or WP_025242647.1 | -
GLCURtex: D-glucuronat transport via diffusion (extracellular to periplasm) | D-Glucuronate [extracellular space] ⇌ D-Glucuronate [periplasm] | several | - | WP_025240739.1 or WP_025242410.1 or WP_025242647.1 | -
GLNtex: L-glutamine transport via diffusion (extracellular to periplasm) | L-Glutamine [extracellular space] ⇌ L-Glutamine [periplasm] | several | - | WP_025242647.1 | -
GLUtex: L-glutamate transport via diffusion (extracellular to periplasm) | L-Glutamate [extracellular space] ⇌ L-Glutamate [periplasm] | several | - | WP_025242647.1 | -
GLYALDtex: Glyceraldehyde transport via diffusion (extracellular to periplasm) | D-Glyceraldehyde [extracellular space] ⇌ D-Glyceraldehyde [periplasm] | several | - | WP_025242647.1 | -
GLYBtex: Glycine betaine transport via diffusion (extracellular to periplasm) | Glycine betaine [extracellular space] ⇌ Glycine betaine [periplasm] | several | - | WP_025242647.1 | -
GLYC2Ptex: Glycerol-2-phosphate transport via diffusion (extracellular to periplasm) | Glycerol 2-phosphate [extracellular space] ⇌ Glycerol 2-phosphate [periplasm] | several | - | WP_025242647.1 | -
GLYC3Ptex: Glycerol-3-phosphate transport via diffusion (extracellular to periplasm) | Glycerol 3-phosphate [extracellular space] ⇌ Glycerol 3-phosphate [periplasm] | several | - | WP_025242647.1 | -
GLYCLTtex: Glycolate transport via diffusion (extracellular to periplasm) | Glycolate [extracellular space] ⇌ Glycolate [periplasm] | several | - | WP_025242647.1 | -
GLYCtex: Glycerol transport via diffusion (extracellular to periplasm) | Glycerol [extracellular space] ⇌ Glycerol [periplasm] | several | - | WP_025240739.1 or WP_025242410.1 or WP_025242647.1 | -
GLYtex: Glycine transport via diffusion (extracellular to periplasm) | Glycine [extracellular space] ⇌ Glycine [periplasm] | several | - | WP_025242647.1 | -
GTHRDtex: Glutathione transport via diffusion (extracellular to periplasm) | Reduced glutathione [extracellular space] ⇌ Reduced glutathione [periplasm] | several | - | WP_025242647.1 | -
H2O2tex: Hydrogen peroxide transport via diffusion (external) | Hydrogen peroxide [extracellular space] ⇌ Hydrogen peroxide [periplasm] | several | - | WP_025242647.1 | -
H2Otex: H2O transport via diffusion (extracellular to periplasm) | H2O [extracellular space] ⇌ H2O [periplasm] | several | - | WP_025240739.1 or WP_025242410.1 or WP_025242551.1 or WP_025242647.1 (can also be spontaneous) | -
H2Stex: H2s transport via diffusion (extracellular to periplasm) | Hydrogen sulfide [extracellular space] ⇌ Hydrogen sulfide [periplasm] | several | - | WP_025242647.1 | -
H2tex: Hydrogen transport via diffusion (extracellular to periplasm) | H2 [extracellular space] ⇌ H2 [periplasm] | several | - | WP_025240739.1 or WP_025242410.1 or WP_025242647.1 | -
HCINNMtex: 3-hydroxycinnamic acid transport via diffusion (extracellular to periplasm) | 3-hydroxycinnamic acid [extracellular space] ⇌ 3-hydroxycinnamic acid [periplasm] | several | - | WP_025242647.1 | -
HG2tex: Mercury (Hg+2) transport via diffusion (extracellular to periplasm) | Hg2+ [extracellular space] ⇌ Hg2+ [periplasm] | several | - | WP_025242647.1 | -
HIStex: L-histidine transport via diffusion (extracellular to periplasm) | L-Histidine [extracellular space] ⇌ L-Histidine [periplasm] | several | - | WP_025242647.1 | -
HOMtex: L-homoserine transport via diffusion (extracellular to periplasm) | L-Homoserine [extracellular space] ⇌ L-Homoserine [periplasm] | several | - | WP_025242647.1 | -
HPPPNtex: 3-(3-hydroxyphenyl)propionate transport via diffusion (extracellular to periplasm) | 3-(3-hydroxy-phenyl)propionate [extracellular space] ⇌ 3-(3-hydroxy-phenyl)propionate [periplasm] | several | - | WP_025242647.1 | -
Htex: Proton transport via diffusion (extracellular to periplasm) | H+ [extracellular space] ⇌ H+ [periplasm] | several | - | WP_025240739.1 or WP_025242410.1 or WP_025242647.1 | -
HXAtex: Hexanoate transport via diffusion (extracellular to periplasm) | Hexanoate (n-C6:0) [extracellular space] ⇌ Hexanoate (n-C6:0) [periplasm] | several | - | WP_025242647.1 | -
HYXNtex: Hypoxanthine transport via diffusion (extracellular to periplasm) | Hypoxanthine [extracellular space] ⇌ Hypoxanthine [periplasm] | several | - | WP_025240739.1 or WP_025242410.1 or WP_025242647.1 | -
ICITtex: Citrate transport via diffusion extracellular to periplasm | Isocitrate [extracellular space] ⇌ Isocitrate [periplasm] | several | - | WP_025242647.1 or WP_025243486.1 | -
ILEtex: L-isoleucine transport via diffusion (extracellular to periplasm) | L-Isoleucine [extracellular space] ⇌ L-Isoleucine [periplasm] | several | - | WP_025240739.1 or WP_025242410.1 or WP_025242647.1 | -
INDOLEtex: Indole transport via diffusion (extracellular to periplasm) | Indole [extracellular space] ⇌ Indole [periplasm] | several | - | WP_025242647.1 | -
INSTtex: Inositol transport via diffusion (extracellular to periplasm) | Myo-Inositol [extracellular space] ⇌ Myo-Inositol [periplasm] | several | - | WP_025242647.1 | -
Ktex: Potassium transport via diffusion (extracellular to periplasm) | Potassium [extracellular space] ⇌ Potassium [periplasm] | several | - | WP_025240739.1 or WP_025242410.1 or WP_025242647.1 | -
LCTStex: Lactose transport via diffusion (extracellular to periplasm) | Lactose [extracellular space] ⇌ Lactose [periplasm] | several | - | WP_025242647.1 | -
LEUtex: L-leucine transport via diffusion (extracellular to periplasm) | L-Leucine [extracellular space] ⇌ L-Leucine [periplasm] | several | - | WP_025240739.1 or WP_025242410.1 or WP_025242647.1 | -
L_LACtex: L-lactate transport via diffusion (extracellular to periplasm) | L-Lactate [extracellular space] ⇌ L-Lactate [periplasm] | several | - | WP_025242647.1 | -
LYStex: L-lysine transport via diffusion (extracellular to periplasm) | L-Lysine [extracellular space] ⇌ L-Lysine [periplasm] | several | - | WP_025240739.1 or WP_025241057.1 or WP_025242410.1 or WP_025242647.1 | -
MALDtex: D-Malate transport via diffusion (extracellular to periplasm) | D-Malate [extracellular space] ⇌ D-Malate [periplasm] | several | - | WP_025242647.1 | -
MALtex: Malate transport via diffusion (extracellular to periplasm) | L-Malate [extracellular space] ⇌ L-Malate [periplasm] | several | - | WP_025242647.1 | -
MELIBtex: Melibiose transport via diffusion (extracellular to periplasm) | Melibiose [extracellular space] ⇌ Melibiose [periplasm] | several | - | WP_025242647.1 | -
MEOHtex: Methanol transport via diffusion (extracellular to periplasm) | Methanol [extracellular space] ⇌ Methanol [periplasm] | several | - | WP_025240739.1 or WP_025242410.1 or WP_025242647.1 | -
METtex: L-methionine transport via diffusion (extracellular to periplasm) | L-Methionine [extracellular space] ⇌ L-Methionine [periplasm] | several | - | WP_025242647.1 | -
MG2tex: Magnesium (Mg+2) transport via diffusion (extracellular to periplasm) | Magnesium [extracellular space] ⇌ Magnesium [periplasm] | several | - | WP_025240739.1 or WP_025242410.1 or WP_025242647.1 | -
MINCYCtex: Minocycline transport via diffusion (extracellular to periplasm) | Minocycline [extracellular space] ⇌ Minocycline [periplasm] | several | - | WP_025242647.1 | -
MNtex: Manganese (Mn+2) transport via diffusion (extracellular to periplasm) | Mn2+ [extracellular space] ⇌ Mn2+ [periplasm] | several | - | WP_025240739.1 or WP_025242410.1 or WP_025242647.1 | -
MOBDtex: Molybdate transport via diffusion (extracellular to periplasm) | Molybdate [extracellular space] ⇌ Molybdate [periplasm] | several | - | WP_025240739.1 or WP_025242410.1 or WP_025242647.1 | -
MSO3tex: Methanesulfonate transport via diffusion (extracellular to periplasm) | Methanesulfonate [extracellular space] ⇌ Methanesulfonate [periplasm] | several | - | WP_025240739.1 or WP_025242410.1 or WP_025242647.1 | -
N2Otex: Nitrious oxide transport via diffusion (extracellular to periplasm) | Nitrous oxide [extracellular space] ⇌ Nitrous oxide [periplasm] | several | - | WP_025242647.1 | -
NACtex: Nicotinic acid transport via diffusion (extracellular to periplasm) | Nicotinate [extracellular space] ⇌ Nicotinate [periplasm] | several | - | WP_025242647.1 | -
NAtex: Sodium transport via diffusion (extracellular to periplasm) | Sodium [extracellular space] ⇌ Sodium [periplasm] | several | - | WP_025240739.1 or WP_025242410.1 or WP_025242647.1 | -
NH4tex: Ammonia transport via diffusion (extracellular to periplasm) | Ammonium [extracellular space] ⇌ Ammonium [periplasm] | several | - | WP_025240739.1 or WP_025242410.1 or WP_025242647.1 (can also be spontaneous) | -
NI2tex: Nickel transport via diffusion (extracellular to periplasm) | Nickel [extracellular space] ⇌ Nickel [periplasm] | several | - | WP_025240739.1 or WP_025242410.1 or WP_025242647.1 | -
NMNtex: NMN transport via diffusion (extracellular to periplasm) | NMN [extracellular space] ⇌ NMN [periplasm] | several | - | WP_025242647.1 | -
NO2tex: Nitrite transport via diffusion (extracellular to periplasm) | Nitrite [extracellular space] ⇌ Nitrite [periplasm] | several | - | WP_025240739.1 or WP_025242410.1 or WP_025242647.1 | -
NO3tex: Nitrate transport via diffusion (extracellular to periplasm) | Nitrate [extracellular space] ⇌ Nitrate [periplasm] | several | - | WP_025240739.1 or WP_025242410.1 or WP_025242647.1 | -
NOtex: Nitric oxide transport via diffusion (extracellular to periplasm) | Nitric oxide [extracellular space] ⇌ Nitric oxide [periplasm] | several | - | WP_025242647.1 | -
O2tex: Oxygen transport via diffusion (extracellular to periplasm) | O2 [extracellular space] ⇌ O2 [periplasm] | several | - | WP_025242647.1 | -
OAAtex: Oxaloacetate transport via diffusion extracellular to periplasm | Oxaloacetate [extracellular space] ⇌ Oxaloacetate [periplasm] | several | 5.3.2.2 | WP_025242647.1 | -
OCTAtex: Octanoate transport via diffusion (extracellular to periplasm) | Octanoate (n-C8:0) [extracellular space] ⇌ Octanoate (n-C8:0) [periplasm] | several | - | WP_025242647.1 | -
ORNtex: Ornithine transport via diffusion (extracellular to periplasm) | Ornithine [extracellular space] ⇌ Ornithine [periplasm] | several | - | WP_025242647.1 | -
OROTtex: Orotate transport via diffusion (extracellular to periplasm) | Orotate [extracellular space] ⇌ Orotate [periplasm] | several | - | WP_025242647.1 | -
PACALDtex: Phenethylacetaldehyde transport via diffusion (extracellular to periplasm) | Phenylacetaldehyde [extracellular space] ⇌ Phenylacetaldehyde [periplasm] | several | - | WP_025242647.1 | -
PHEtex: L-phenylalanine transport via diffusion (extracellular to periplasm) | L-Phenylalanine [extracellular space] ⇌ L-Phenylalanine [periplasm] | several | - | WP_025242647.1 | -
PItex: Phosphate transport via diffusion (extracellular to periplasm) | Phosphate [extracellular space] ⇌ Phosphate [periplasm] | several | - | WP_025240739.1 or WP_025242410.1 or WP_025242647.1 | -
PPAtex: Propionate transport via diffusion | Propionate (n-C3:0) [extracellular space] ⇌ Propionate (n-C3:0) [periplasm] | several | - | WP_025240739.1 or WP_025242410.1 or WP_025242647.1 | -
PPPNtex: 3-phenylpropionate transport via diffusion (extracellular to periplasm) | Phenylpropanoate [extracellular space] ⇌ Phenylpropanoate [periplasm] | several | - | WP_025242647.1 | -
PROGLYtex: L-Prolinylglycine transport via diffusion (extracellular to periplasm) | L-Prolinylglycine [extracellular space] ⇌ L-Prolinylglycine [periplasm] | several | - | WP_025242647.1 | -
PROtex: L-proline transport via diffusion (extracellular to periplasm) | L-Proline [extracellular space] ⇌ L-Proline [periplasm] | several | - | WP_025242647.1 | -
PTRCtex: Putrescine transport via diffusion (extracellular to periplasm) | Putrescine [extracellular space] ⇌ Putrescine [periplasm] | several | - | WP_025242647.1 | -
PYRtex: Pyruvate transport via diffusion (extracellular to periplasm) | Pyruvate [extracellular space] ⇌ Pyruvate [periplasm] | several | - | WP_025240739.1 or WP_025242410.1 or WP_025242647.1 | -
QUIN2tex: Quinate transport via diffusion (extracellular to periplasm) | Quinate [extracellular space] ⇌ Quinate [periplasm] | several | - | WP_025242647.1 | -
RIBtex: Ribose transport via diffusion (extracellular to periplasm) | D-Ribose [extracellular space] ⇌ D-Ribose [periplasm] | several | - | WP_025242647.1 | -
SBTtex: D-sorbitol transport via diffusion (extracellular to periplasm) | D-Sorbitol [extracellular space] ⇌ D-Sorbitol [periplasm] | several | - | WP_025242647.1 | -
SERtex: L-serine transport via diffusion (extracellular to periplasm) | L-Serine [extracellular space] ⇌ L-Serine [periplasm] | several | - | WP_025242647.1 | -
SO3tex: Sulfite transport via diffusion (extracellular to periplasm) | Sulfite [extracellular space] ⇌ Sulfite [periplasm] | several | - | WP_025240739.1 or WP_025242410.1 or WP_025242647.1 | -
SO4tex: Sulfate transport via diffusion (extracellular to periplasm) | Sulfate [extracellular space] ⇌ Sulfate [periplasm] | several | - | WP_025240739.1 or WP_025242410.1 or WP_025242647.1 | -
SPMDtex: Spermidine transport via diffusion (extracellular to periplasm) | Spermidine [extracellular space] ⇌ Spermidine [periplasm] | several | - | WP_025242647.1 | -
SUCCtex: Succinate transport via diffusion (extracellular to periplasm) | Succinate [extracellular space] ⇌ Succinate [periplasm] | several | - | WP_025242647.1 | -
SUCRtex: Sucrose transport transport via diffusion (extracellular to periplasm) | Sucrose [extracellular space] ⇌ Sucrose [periplasm] | several | - | WP_025242647.1 | -
SUCtpp: Sucrose transport via permease | Sucrose [periplasm] → Sucrose [cytosol] | several | - | - | -
TARTRDtex: D-tartrate transport via diffusion (extracellular to periplasm) | D-tartrate [extracellular space] ⇌ D-tartrate [periplasm] | several | - | WP_025242647.1 | -
TAURtex: Taurine transport via diffusion (extracellular to periplasm) | Taurine [extracellular space] ⇌ Taurine [periplasm] | several | - | WP_025240739.1 or WP_025242410.1 or WP_025242647.1 | -
TCYNTtex: Thiocyanate transport via diffusion (extracellular to periplasm) | Thiocyanate [extracellular space] ⇌ Thiocyanate [periplasm] | several | - | WP_025242647.1 | -
TETtex: Tetrathionate transport via diffusion extracellular to periplasm | Tetrathionate [extracellular space] ⇌ Tetrathionate [periplasm] | several | - | WP_025242647.1 | -
THMDtex: Thymidine transport via diffusion (extracellular to periplasm) | Thymidine [extracellular space] ⇌ Thymidine [periplasm] | several | - | WP_025242647.1 | -
THRtex: L-threonine transport via diffusion (extracellular to periplasm) | L-Threonine [extracellular space] ⇌ L-Threonine [periplasm] | several | - | WP_025242647.1 | -
TMAOtex: Trimethylamine N-oxide transport via diffusion (extracellular to periplasm) | Trimethylamine N-oxide [extracellular space] ⇌ Trimethylamine N-oxide [periplasm] | several | - | WP_025242647.1 | -
TMAtex: Trimethylamine transport via diffusion (extracellular to periplasm) | Trimethylamine [extracellular space] ⇌ Trimethylamine [periplasm] | several | - | WP_025242647.1 | -
TREtex: Trehalose transport via diffusion (extracellular to periplasm) | Trehalose [extracellular space] ⇌ Trehalose [periplasm] | several | - | WP_025242647.1 | -
TSULtex: Thiosulfate transport via diffusion (extracellular to periplasm) | Thiosulfate [extracellular space] ⇌ Thiosulfate [periplasm] | several | - | WP_025240739.1 or WP_025242410.1 or WP_025242647.1 | -
TTRCYCtex: Tetracycline transport via diffusion (extracellular to periplasm) | Tetracycline [extracellular space] ⇌ Tetracycline [periplasm] | several | - | WP_025242647.1 | -
TYRtex: L-tyrosine transport via diffusion (extracellular to periplasm) | L-Tyrosine [extracellular space] ⇌ L-Tyrosine [periplasm] | several | - | WP_025242647.1 | -
UREAtex: Urea transport via diffusion (extracellular to periplasm) | Urea [extracellular space] ⇌ Urea [periplasm] | several | - | WP_025242647.1 | -
VALtex: L-valine transport via diffusion (extracellular to periplasm) | L-Valine [extracellular space] ⇌ L-Valine [periplasm] | several | - | WP_025240739.1 or WP_025242410.1 or WP_025242647.1 | -
XANtex: Xanthine transport via diffusion (extracellular to periplasm) | Xanthine [extracellular space] ⇌ Xanthine [periplasm] | several | - | WP_025242647.1 | -
XTSNtex: Xanthosine transport via diffusion (extracellular to periplasm) | Xanthosine [extracellular space] ⇌ Xanthosine [periplasm] | several | - | WP_025242647.1 | -
XYLtex: D-xylose transport via diffusion (extracellular to periplasm) | D-Xylose [extracellular space] ⇌ D-Xylose [periplasm] | several | - | WP_025242647.1 | -
Zn2tex: Zinc (Zn+2) transport via diffusion (extracellular to periplasm) | Zinc [extracellular space] ⇌ Zinc [periplasm] | several | - | WP_025240739.1 or WP_025242410.1 or WP_025242647.1 | -

Genes: WP_025242647.1, WP_025243486.1, WP_025240739.1, WP_025242410.1, WP_025241057.1, WP_038622959.1, WP_025241114.1, WP_025242551.1